One subsystem of Generated from BioCyc Pathway/Genome Database (bernardnguyen/RetSynth), a genome-scale metabolic model of an organism or community that the file does not name: 6 reactions and 5 genes.

1. RXN-17096, EC 1.1.1.390
   sulfoquinovose + NAD+ -> 6-deoxy-6-sulfo-D-glucono-1,5-lactone + NADH + H+  (CCO-CYTOSOL)
   Genes: G-44226

2. RXN-17095, EC 3.1.1.99
   6-deoxy-6-sulfo-D-glucono-1,5-lactone + H2O -> 6-deoxy-6-sulfo-D-gluconate + H+  (CCO-CYTOSOL)
   Genes: G-44227

3. RXN-17097, EC 4.2.1.162
   6-deoxy-6-sulfo-D-gluconate -> 2-dehydro-3,6-dideoxy-6-sulfo-D-gluconate + H2O  (CCO-CYTOSOL)
   Genes: G-44229

4. RXN-17098, EC 4.1.2.58
   2-dehydro-3,6-dideoxy-6-sulfo-D-gluconate -> (2S)-3-sulfolactaldehyde + pyruvate  (CCO-CYTOSOL)
   Genes: G-44230

5. RXN-17101-CPD-18718/NAD/WATER//CPD-11799/NADH/PROTON.43., EC 1.2.1.97
   (2S)-3-sulfolactaldehyde + NAD+ + H2O -> (2S)-3-sulfolactate + NADH + 2 H+  (CCO-CYTOSOL)
   Genes: G-44228

6. RXN-17101-CPD-18718/NADP/WATER//CPD-11799/NADPH/PROTON.45., EC 1.2.1.97
   (2S)-3-sulfolactaldehyde + NADP+ + H2O -> (2S)-3-sulfolactate + NADPH + 2 H+  (CCO-CYTOSOL)
   Genes: G-44228

Genes: G-44229, G-44226, G-44228, G-44227, G-44230

Subsystem: sulfoquinovose degradation II